ROS detoxification in Actinobacillus pleuropneumoniae serovar 11 str 56153
Subsystem of AGORA2 Actinobacillus pleuropneumoniae serovar 11 str 56153, a genome-scale metabolic model of Actinobacillus pleuropneumoniae serovar 11 str 56153, version 2.01. It holds 3 reactions and 6 genes.

- 2 H+ + 2 superoxide => Hydrogen peroxide + O2 in the cytosol. Superoxide Dismutase (EC 1.15.1.1), encoded by APPSER11_RS01320 or APPSER11_RS00090.
- Hydrogen peroxide + Reduced thioredoxin => 2 H2O + Oxidized thioredoxin in the cytosol. hydrogen peroxide reductase (thioredoxin) (EC 1.11.1.7), encoded by APPSER11_RS05845 or DRF63_RS07710.
- 2 Hydrogen peroxide => 2 H2O + O2 in the cytosol. Hydrogen-Peroxide:Hydrogen-Peroxide Oxidoreductase Ec:1.11.1.6, encoded by (APPSER11_RS05360 or DRF63_RS05435) or (DRF63_RS05435 or APPSER11_RS05360).

Genes: APPSER11_RS01320, APPSER11_RS00090, APPSER11_RS05845, DRF63_RS07710, APPSER11_RS05360, DRF63_RS05435